Bproducta.tcds.top4.gramPosN.cim8.manual (NoraBeier/cAAMsGEMs_of_SIHUMIx): Aromatic Compound degradation
Organism: an organism or community that the file does not name
3 reactions.
The model file names no subsystems; reactions are grouped by the subsystem or pathway that their identifiers have in BiGG, VMH, KEGG or MetaCyc, so a group may be only a fragment of its pathway.

1. Benzoylsuccinyl-CoA thiolase
   Coenzyme A + O-Succinylbenzoyl-CoA <-> Benzoyl-CoA + Succinyl-CoA  (cytosol)

2. Benzaldehyde dehydrogenase, EC 1.2.1.28, 1.2.1.29
   Benzaldehyde + H2O + Nicotinamide adenine dinucleotide <-> Benzoate + 2 H+ + Nicotinamide adenine dinucleotide - reduced  (cytosol)

3. Benzoate CoA ligase, EC 6.2.1.25
   ATP + Benzoate + Coenzyme A -> AMP + Benzoyl-CoA + Diphosphate  (cytosol)